Peroxisome - Nostoc sp. NIES-3756
KEGG pathway non04146
Organism: Nostoc sp. NIES-3756 (Prokaryotes > Bacteria > Cyanobacteriota > Nostoc)
Projected from a reference pathway through KEGG orthologs, so not all of it need apply to this organism.
Class: Cellular Processes > Transport and catabolism

Peroxisomes are essential organelles that play a key role in redox signalling and lipid homeostasis. They contribute to many crucial metabolic processes such as fatty acid oxidation, biosynthesis of ether lipids and free radical detoxification. The biogenesis of peroxisomes starts with the early peroxins PEX3, PEX16 and PEX19 and proceeds via several steps. The import of membrane proteins into peroxisomes needs PEX19 for recognition, targeting and insertion via docking at PEX3. Matrix proteins in the cytosol are recognized by peroxisomal targeting signals (PTS) and transported to the docking complex at the peroxisomal membrane. Peroxisomes' deficiencies lead to severe and often fatal inherited peroxisomal disorders (PD). PDs are usually classified in two groups. The first group is disorders of peroxisome biogenesis which include Zellweger syndrome, and the second group is single peroxisomal enzyme deficiencies.

## Genes
* NOS3756_03090: AMP-dependent synthetase and ligase [K01897; EC 6.2.1.3]
* NOS3756_24780: AMP-dependent synthetase and ligase [K01897; EC 6.2.1.3]
* NOS3756_39730: alanine--glyoxylate aminotransferase [K00830; EC 2.6.1.44, 2.6.1.45, 2.6.1.51]
* NOS3756_19160: isocitrate dehydrogenase [K00031; EC 1.1.1.42]
* sodB (NOS3756_04110): iron superoxide dismutase SodB [K04564; EC 1.15.1.1]
* NOS3756_33680: superoxide dismutase [K04564; EC 1.15.1.1]
